AGORA2 Enterococcus faecalis B1874, a genome-scale metabolic model of Enterococcus faecalis B1874: subsystems with one or two reactions

Benzoate degradation
- 2-Hydroxymuconate <-> 4-Oxalocrotonate in the cytosol. 4-oxalocrotonate tautomerase (EC 5.3.2.6), encoded by S9O_RS17480.
- 2-Carboxy-2,5-dihydro-5-oxofuran-2-acetate + proton -> 5-Oxo-4,5-dihydrofuran-2-acetate + Carbon dioxide in the cytosol. 4-carboxymuconolactone decarboxylase (EC 4.1.1.44), encoded by S9O_RS18100.

Vitamin B6 metabolism
- Water + O-Phospho-4-hydroxy-L-threonine -> 4-Hydroxy-L-threonine + hydrogenphosphate in the cytosol. 4-Hydroxy-L-threonine synthase (EC 4.2.3.1), encoded by S9O_RS15595.
- ATP + Pyridoxal -> ADP + proton + Pyridoxal 5-phosphate in the cytosol. Pyridoxal Kinase (EC 2.7.1.35), no gene assigned.

Aminobenzoate degradation
- 4-nitrophenyl phosphate(2-) + Water -> proton + hydrogenphosphate + 4-Hydroxynitrobenzene, p-Nitrophenol in the cytosol. 4-Nitrophenyl phosphate phosphohydrolase (EC 3.1.3.1, 3.1.3.2, 3.1.3.41), encoded by S9O_RS18355.

Ascorbate and aldarate metabolism
- L-ascorbate-6-phosphate + Water -> 3-keto-L-gulonate-6-phosphate + proton in the cytosol. L-ascorbate 6-phosphate lactonase (EC 3.1.1.-), encoded by S9O_RS09635.

Beta-alanine metabolism
- L-aspartate + proton -> beta-alanine + Carbon dioxide in the cytosol. Aspartate 1-Decarboxylase (EC 4.1.1.11, 4.1.1.15), encoded by 1157353.3.1775.peg.

Biotin metabolism
- Holocarboxylase (biotin covalent bound to Lys residue of apoC) + ATP + Bicarbonate -> ADP + Carboxybiotin-carboxyl-carrier protein + proton + hydrogenphosphate in the cytosol. biotin-carboxyl-carrier-protein:carbon-dioxide ligase (ADP-forming), encoded by S9O_RS17575 and S9O_RS17565 and S9O_RS19590 and unknown gene.

Nucleotide sugar metabolism
- dTTP + D-Glucose 1-phosphate + proton -> dTDP-glucose(2-) + Diphosphate in the cytosol. Glucose-1-Phosphate Thymidylyltransferase (EC 2.7.7.24), encoded by S9O_RS14765.
- dTDP-glucose(2-) -> dTDP-4-dehydro-6-deoxy-alpha-D-glucose(2-) + Water in the cytosol. DTDPglucose 4, 6-Dehydratase (EC 4.2.1.46), encoded by S9O_RS14755 or S9O_RS14670.

Heparan sulfate degradation
- Water + Lactulose -> D-Fructose + D-Galactose in the cytosol. B-galactosidase (Lactulose), encoded by 1157353.3.1769_15.peg or 1157353.3.2486_12.peg or 1157353.3.778_15.peg.

tRNA Charging
- L-Glutamyl-tRNA(Glu) + proton + Nicotinamide adenine dinucleotide phosphate - reduced -> L-Glutamate 1-semialdehyde + Nicotinamide adenine dinucleotide phosphate + tRNA (Glu) in the cytosol. glutamyl-tRNA reductase (EC 1.2.1.70), no gene assigned.
- ATP + L-glutamate + tRNA (Glu) -> AMP + L-Glutamyl-tRNA(Glu) + Diphosphate in the cytosol. Glutamyl-tRNA synthetase (EC 6.1.1.17), encoded by S9O_RS04445.

Tetrahydrobiopterin metabolism
- GTP + Water -> 7,8-dihydroneopterin 3-triphosphate(4-) + Formate + proton in the cytosol. GTP Cyclohydrolase I (EC 3.5.4.16), encoded by 1157353.3.3066_1.peg.

Miscellaneous
- Carbon dioxide + Water <-> proton + Bicarbonate in the cytosol. Carboxylic Acid Dissociation (EC 4.2.1.1), no gene assigned.

Selenoamino acid metabolism
- Water + selenomethionine <-> 2-Oxobutanoate + Methaneselenol + Ammonium in the cytosol. Cystathionine Gamma-Lyase (EC 4.4.1.1), encoded by 1157353.3.279.peg.
- ATP + Water + Selenide -> AMP + hydrogenphosphate + Selenophosphate in the cytosol. Selenophosphate Synthase (EC 2.7.9.3), encoded by S9O_RS16120.

Biosynthesis of siderophore group nonribosomal peptides
- Water + Isochorismate -> 2,3-Dihydro-2,3-dihydroxybenzoate + Pyruvate in the cytosol. isochorismatase (EC 3.3.2.1), encoded by S9O_RS18915.

Unassigned
- proton + Oxaloacetate -> Carbon dioxide + Pyruvate in the cytosol. Oxaloacetate Decarboxylase (EC 1.1.1.38, 1.1.1.40, 4.1.1.-, 4.1.1.3), encoded by S9O_RS04165 or S9O_RS04205 or S9O_RS04200 or S9O_RS04160.
- ATP + D-glycerate -> 3-Phospho-D-glycerate + ADP + proton in the cytosol. ATP:(R)-Glycerate 3-Phosphotransferase Ec:2.7.1.31, encoded by S9O_RS16480.

Oxidative phosphorylation
- Water + Diphosphate -> proton + 2 hydrogenphosphate in the cytosol. Inorganic Diphosphatase (EC 3.6.1.1), encoded by S9O_RS11985.

Lipoate metabolism
- ATP + Lipoate <-> lipoyl-AMP(1-) + Diphosphate in the cytosol. RE1944 (EC 2.3.1.65), encoded by S9O_RS16915 or S9O_RS07290.

Lipopolysaccharide biosynthesis
- dTDP-4-dehydro-6-deoxy-L-mannose(2-) + proton + Nicotinamide adenine dinucleotide phosphate - reduced <-> dTDP-L-rhamnose + Nicotinamide adenine dinucleotide phosphate in the cytosol. dTDP-4-dehydrorhamnose reductase, reversible (EC 1.1.1.133), encoded by S9O_RS14750.

Others
- Water + Peptide-L-methionine + Oxidized thioredoxin <-> Peptide-L-methionine (R)-S-oxide + Reduced thioredoxin in the cytosol. Peptide-methionine thioredoxin-disulfide S-oxidoreductase, encoded by S9O_RS19245.

Sulfur metabolism
- proton + Nicotinamide adenine dinucleotide phosphate - reduced + Oxidized thioredoxin <-> Nicotinamide adenine dinucleotide phosphate + Reduced thioredoxin in the cytosol. Thioredoxin reductase (EC 1.8.1.9), encoded by S9O_RS10680 or S9O_RS17670.